A KEGG organism pathway
Organism: Legionella pneumophila subsp. pneumophila ATCC 43290 (serogroup 12) (Prokaryotes > Bacteria > other Gammaproteobacteria > Legionella)
The steps and any description are KEGG's general ones. This genome's genes are matched to them by orthology.

Reactions
* trans-3-Chloro-2-propene-1-ol => trans-3-Chloroallyl aldehyde. trans-3-Chloro-2-propene-1-ol + NAD+ <=> trans-3-Chloroallyl aldehyde + NADH + H+ (R05233, EC 1.1.1.1). Catalysed by alcohol dehydrogenase, propanol-preferring: lp12_2484.
* cis-3-Chloro-2-propene-1-ol => cis-3-Chloroallyl aldehyde. cis-3-Chloro-2-propene-1-ol + NAD+ <=> cis-3-Chloroallyl aldehyde + NADH + H+ (R05234, EC 1.1.1.1). Catalysed by alcohol dehydrogenase, propanol-preferring: lp12_2484.

Name of this pathway: Chloroalkane and chloroalkene degradation - Legionella pneumophila subsp. pneumophila ATCC 43290 (serogroup 12)
KEGG pathway lpe00625
Class: Metabolism > Xenobiotics biodegradation and metabolism
